One subsystem of KBase model GCF_001275345.1, a genome-scale metabolic model of Kocuria palustris: 12 reactions and 8 genes.
The model file names no subsystems; reactions are grouped by the subsystem or pathway that their identifiers have in BiGG, VMH, KEGG or MetaCyc, so a group may be only a fragment of its pathway.

1. Nicotinamide ribonucleotide phosphohydrolase, EC 3.1.3.5
   H2O + Nicotinamide ribonucleotide → Phosphate + N-Ribosylnicotinamide  (cytosol)
   Genes: KPaMU14_RS01885 and KPaMU14_RS01880

2. N-Ribosylnicotinamide:orthophosphate ribosyltransferase, EC 2.4.2.1
   Phosphate + N-Ribosylnicotinamide ⇌ H+ + Nicotinamide + Ribose 1-phosphate  (cytosol)
   Genes: KPaMU14_RS09015

3. Nicotinamide amidohydrolase, EC 3.5.1.19, 3.5.1.4
   H2O + Nicotinamide → NH3 + Niacin  (cytosol)
   Genes: KPaMU14_RS04250

4. Nicotinate D-ribonucleoside:orthophosphate ribosyltransferase, EC 2.4.2.1
   Phosphate + Nicotinate D-ribonucleoside ⇌ H+ + Niacin + Ribose 1-phosphate  (cytosol)
   Genes: KPaMU14_RS09015

5. Nicotinate D-ribonucleotide:diphosphate phosphoribosyltransferase, EC 2.4.2.11
   PPi + Nicotinate ribonucleotide ⇌ PRPP + Niacin  (cytosol)
   Genes: KPaMU14_RS04255

6. Nicotinate-nucleotide:pyrophosphate phosphoribosyltransferase (carboxylating), EC 2.4.2.19
   H+ + PRPP + Quinolinate → CO2 + PPi + Nicotinate ribonucleotide  (cytosol)

7. Nicotinate D-ribonucleotide phosphohydrolase, EC 3.1.3.5
   H2O + Nicotinate ribonucleotide → Phosphate + Nicotinate D-ribonucleoside  (cytosol)
   Genes: KPaMU14_RS01885 and KPaMU14_RS01880

8. ATP:nicotinamide-nucleotide adenylyltransferase, EC 2.7.7.1, 2.7.7.18
   ATP + Nicotinate ribonucleotide ⇌ PPi + Deamido-NAD  (cytosol)
   Genes: KPaMU14_RS05215

9. deamido-NAD+:ammonia ligase (AMP-forming), EC 6.3.1.5, 6.3.5.1
   ATP + NH3 + Deamido-NAD → NAD + PPi + AMP + 2 H+  (cytosol)
   Genes: KPaMU14_RS11465

10. ATP:NAD+ 2'-phosphotransferase, EC 2.7.1.23
   ATP + NAD ⇌ NADP + ADP + H+  (cytosol)
   Genes: KPaMU14_RS07730

11. L-aspartate:oxygen oxidoreductase, EC 1.4.3.16
   O2 + L-Aspartate → H2O2 + H+ + Iminoaspartate  (cytosol)

12. glycerone phosphate:iminosuccinate alkyltransferase (cyclizing), EC 2.5.1.72
   Glycerone-phosphate + Iminoaspartate → 2 H2O + Phosphate + Quinolinate  (cytosol)

Genes: KPaMU14_RS01885, KPaMU14_RS01880, KPaMU14_RS04250, KPaMU14_RS05215, KPaMU14_RS09015, KPaMU14_RS04255, KPaMU14_RS07730, KPaMU14_RS11465

Subsystem: Nicotinate and nicotinamide metabolism